BC03LN_87 (blhansen/GEM_method_review): Purine catabolism
Organism: an organism or community that the file does not name
3 reactions and 9 genes.
The model file names no subsystems; reactions are grouped by the subsystem or pathway that their identifiers have in BiGG, VMH, KEGG or MetaCyc, so a group may be only a fragment of its pathway.

reaction | equation | compartment | EC | gene rule | PMID
Adenosine 5-monophosphate phosphohydrolase Purine metabolism EC:3.1.3.5 | AMP(2-) + H2O → adenosine + phosphate | mitochondrion | 3.1.3.5 | HGNC:15769 or HGNC:17144 or HGNC:17818 or HGNC:17820 or HGNC:17819 or HGNC:38831 or HGNC:8021 or HGNC:8022 | -
Xanthine:oxygen oxidoreductase Purine metabolism EC:1.17.3.2 | H2O + dioxygen + 9H-xanthine → hydrogen peroxide + 7,9-dihydro-1H-purine-2,6,8(3H)-trione | cytoplasm | - | HGNC:12805 | -
Facilitated diffusion | ATP(4-) [cytoplasm] + phosphate [mitochondrion] → ATP(4-) [mitochondrion] + phosphate [cytoplasm] | several | - | - | -

Genes: HGNC:15769, HGNC:17144, HGNC:17818, HGNC:17820, HGNC:17819, HGNC:38831, HGNC:8021, HGNC:8022, HGNC:12805